Anaerotignum_propionicum_DSM_1682_strain_X2_SEED_model (Waschina/gapseqEval): Lysine biosynthesis
Organism: Anaerotignum propionicum DSM 1682
6 reactions and 4 genes.
The model file names no subsystems; reactions are grouped by the subsystem or pathway that their identifiers have in BiGG, VMH, KEGG or MetaCyc, so a group may be only a fragment of its pathway.

reaction | equation | compartment | EC | gene rule | PMID
LL-2,6-Diaminoheptanedioate 2-epimerase | LL-2,6-Diaminopimelate ⇌ meso-2,6-Diaminopimelate | cytosol_0 | 5.1.1.7 | fig|991789.25.peg.2689 | -
meso 2 6 diaminoheptanedioate carboxy lyase L lysine forming | H+ + meso-2,6-Diaminopimelate ⇌ CO2 + L-Lysine | cytosol_0 | 4.1.1.20 | fig|991789.25.peg.2968 or fig|991789.25.peg.2385 | -
UDP N acetylmuramoyl L alanyl D glutamate L meso 2 6 diaminoheptanedioate gamma ligase ADP forming | ATP + UDP-N-acetylmuramoyl-L-alanyl-D-glutamate + meso-2,6-Diaminopimelate → UDP-N-acetylmuramoyl-L-alanyl-D-gamma-glutamyl-meso-2-6-diaminopimelate + ADP + Phosphate + H+ | cytosol_0 | 6.3.2.13 | unknown gene | -
UDP N acetylmuramoyl L alanyl D glutamyl meso 2 6 diaminoheptanedioate D alanyl D alanine ligaseADP forming | UDP-N-acetylmuramoyl-L-alanyl-D-gamma-glutamyl-meso-2-6-diaminopimelate + Ala-Ala + ATP → UDP-N-acetylmuramoyl-L-alanyl-D-glutamyl-6-carboxy-L-lysyl-D-alanyl- D-alanine + H+ + ADP + Phosphate | cytosol_0 | 6.3.2.10, 6.3.2.15 | unknown gene | -
rxn03012 | L-2-Amino-6-oxopimelate → H2O + H+ + tetrahydrodipicolinate | cytosol_0 | 3.5.99.- | unknown gene | -
Acetyl-CoA:L-2,3,4,5-tetrahydrodipicolinate N2-acetyltransferase | H2O + Acetyl-CoA + tetrahydrodipicolinate ⇌ CoA + L-2-Acetamido-6-oxopimelate | cytosol_0 | 2.3.1.89 | fig|991789.25.peg.3197 | -

Genes: fig|991789.25.peg.3197, fig|991789.25.peg.2689, fig|991789.25.peg.2968, fig|991789.25.peg.2385